HepG2model_modified (SysBioChalmers/EnzymeConstrained_humanModels): Omega-6 fatty acid metabolism
Organism: an organism or community that the file does not name
58 reactions and 34 genes.

reaction | equation | compartment | EC | gene rule | PMID
Linoleoyl Coenzyme A, Ferrocytochrome B5:Oxygen Oxidoreductase (6, 7 Cis-Dehydrogenating) | H+ + linoleoyl-CoA + NADPH + O2 => gamma-linolenoyl-CoA + 2 H2O + NADP+ | cytosol | 1.14.19.3 | FADS2 or FADS1 or FADS3 | -
HMR_2371 | gamma-linolenoyl-CoA + malonyl-CoA => 3-oxo-dihomo-gamma-linolenoyl-CoA + CO2 + CoA | cytosol | 2.3.1.199 | ELOVL5 or ELOVL1 or ELOVL7 or ELOVL6 or ELOVL2 | -
HMR 2374 | 3-oxo-dihomo-gamma-linolenoyl-CoA + H+ + NADPH => 3(S)-hydroxy-dihomo-gamma-linolenoyl-CoA + NADP+ | cytosol | - | - | -
HMR 2376 | 3(S)-hydroxy-dihomo-gamma-linolenoyl-CoA => H2O + trans-2-cis,cis,cis-8,11,14-eicosatetraenoyl-CoA | cytosol | - | - | -
HMR_2378 | H+ + NADPH + trans-2-cis,cis,cis-8,11,14-eicosatetraenoyl-CoA => dihomo-gamma-linolenoyl-CoA + NADP+ | cytosol | 1.3.1.93 | TECR | -
HMR 2380 | dihomo-gamma-linolenoyl-CoA + H+ + NADPH + O2 => arachidonyl-CoA + 2 H2O + NADP+ | cytosol | 1.14.19.- | FADS2 or FADS1 or FADS3 | -
HMR_2383 | arachidonyl-CoA + malonyl-CoA => 3-oxo-docosa-7,10,13,16-all-cis-tetraenoyl-CoA + CO2 + CoA | cytosol | 2.3.1.199 | ELOVL5 or ELOVL1 or ELOVL7 or ELOVL6 or ELOVL2 | -
HMR_2387 | 3-oxo-docosa-7,10,13,16-all-cis-tetraenoyl-CoA + H+ + NADPH => 3(S)-hydroxy-docosa-7,10,13,16-all-cis-tetraenoyl-CoA + NADP+ | cytosol | 1.1.1.330 | HSD17B12 | -
HMR_2389 | 3(S)-hydroxy-docosa-7,10,13,16-all-cis-tetraenoyl-CoA => (2E,7Z,10Z,13Z,16Z)-docosapentaenoyl-CoA + H2O | cytosol | 4.2.1.134 | PTPLAD1 [HACD3] or HIGD2A or PTPLA [HACD1] or PTPLB [HACD2] | -
HMR_2415 | dihomo-gamma-linolenoyl-CoA + malonyl-CoA => 3-oxo-docosa-cis,cis,cis-10,13,16-trienoyl-CoA + CO2 + CoA | cytosol | 2.3.1.199 | ELOVL5 or ELOVL1 or ELOVL7 or ELOVL6 or ELOVL2 | -
HMR_2417 | 3-oxo-docosa-cis,cis,cis-10,13,16-trienoyl-CoA + H+ + NADPH => 3(S)-hydroxy-10,13,16-all-cis-docosatrienoyl-CoA + NADP+ | cytosol | 1.1.1.330 | HSD17B12 | -
HMR_2419 | 3(S)-hydroxy-10,13,16-all-cis-docosatrienoyl-CoA => H2O + trans,cis,cis,cis-2,10,13,16-docosatetraenoyl-CoA | cytosol | 4.2.1.134 | PTPLAD1 [HACD3] or HIGD2A or PTPLA [HACD1] or PTPLB [HACD2] | -
HMR_2421 | H+ + NADPH + trans,cis,cis,cis-2,10,13,16-docosatetraenoyl-CoA => 10,13,16-docosatrienoyl-CoA + NADP+ | cytosol | 1.3.1.93 | TECR | -
Very-Long-Chain 3-Oxoacyl Coenzyme A Synthase | (7Z,10Z,13Z,16Z)-docosatetraenoyl-CoA + malonyl-CoA => 3-oxo-tetracosa-9,12,15,18-all-cis-tetraenoyl-CoA + CO2 + CoA | cytosol | 2.3.1.199 | ELOVL5 or ELOVL1 or ELOVL7 or ELOVL6 or ELOVL2 | -
HMR_2397 | 3-oxo-tetracosa-9,12,15,18-all-cis-tetraenoyl-CoA + H+ + NADPH => 3(S)-hydroxy-tetracosa-12,15,18,21-all-cis-tetraenoyl-CoA + NADP+ | cytosol | 1.1.1.330 | HSD17B12 | -
HMR_2399 | 3(S)-hydroxy-tetracosa-12,15,18,21-all-cis-tetraenoyl-CoA => 2-trans-9,12,15,18-all-cis-tetracosapentaenoyl-CoA + H2O | cytosol | 4.2.1.134 | PTPLAD1 [HACD3] or HIGD2A or PTPLA [HACD1] or PTPLB [HACD2] | -
HMR_2401 | 2-trans-9,12,15,18-all-cis-tetracosapentaenoyl-CoA + H+ + NADPH => (9Z,12Z,15Z,18Z)-tetracosatetraenoyl-CoA + NADP+ | cytosol | 1.3.1.93 | TECR | -
HMR 2403 | (9Z,12Z,15Z,18Z)-tetracosatetraenoyl-CoA + H+ + NADPH + O2 => (6Z,9Z,12Z,15Z,18Z)-tetracosapentaenoyl-CoA + 2 H2O + NADP+ | cytosol | - | - | -
HMR_2408 | (6Z,9Z,12Z,15Z,18Z)-tetracosapentaenoyl-CoA + O2 => H2O2 + trans-2-all-cis-6,9,12,15,18-tetracosahexaenoyl-CoA | peroxisome | 1.3.3.6 | ACOX3 or ACOX1 | -
HMR_2409 | H2O + trans-2-all-cis-6,9,12,15,18-tetracosahexaenoyl-CoA => 3(S)-hydroxy-tetracosa-6,9,12,15,18-all-cis-pentaenoyl-CoA | peroxisome | 4.2.1.17 | EHHADH | -
HMR_2410 | 3(S)-hydroxy-tetracosa-6,9,12,15,18-all-cis-pentaenoyl-CoA + NAD+ => 3-oxo-all-cis-6,9,12,15,18-tetracosapentaenoyl-CoA + H+ + NADH | peroxisome | 1.1.1.35, 1.1.1.211 | EHHADH or HSD17B4 | -
HMR_2411 | 3-oxo-all-cis-6,9,12,15,18-tetracosapentaenoyl-CoA + CoA => (4Z,7Z,10Z,13Z,16Z)-docosapentaenoyl-CoA + acetyl-CoA | peroxisome | 2.3.1.16 | ACAA1 or MYO5B | -
HMR_3469 | (4Z,7Z,10Z)-hexadecatrienoyl-CoA + acetyl-CoA <=> 3-oxo-(6Z,9Z,12Z)-octadecatrienoyl-CoA + CoA | peroxisome | 2.3.1.16 | ACAA1 or MYO5B | -
HMR_3468 | 3(S)-hydroxy-(6Z,9Z,12Z)-octadecatrienoyl-CoA + NAD+ <=> 3-oxo-(6Z,9Z,12Z)-octadecatrienoyl-CoA + H+ + NADH | peroxisome | 1.1.1.35, 1.1.1.211 | EHHADH or HSD17B4 | -
HMR_2423 | linoleoyl-CoA + malonyl-CoA => 3-oxoeicosa-cis,cis-11,14-dienoyl-CoA + CO2 + CoA | cytosol | 2.3.1.199 | ELOVL5 or ELOVL1 or ELOVL7 or ELOVL6 or ELOVL2 | -
HMR_2426 | 3-oxoeicosa-cis,cis-11,14-dienoyl-CoA + H+ + NADPH => (3S)-hydroxy-eicosa-cis,cis-11,14-dienoyl-CoA + NADP+ | cytosol | 1.1.1.330 | HSD17B12 | -
HMR_2428 | (3S)-hydroxy-eicosa-cis,cis-11,14-dienoyl-CoA => H2O + trans,cis,cis-2,11,14-eicosatrienoyl-CoA | cytosol | 4.2.1.134 | PTPLAD1 [HACD3] or HIGD2A or PTPLA [HACD1] or PTPLB [HACD2] | -
HMR_2430 | H+ + NADPH + trans,cis,cis-2,11,14-eicosatrienoyl-CoA => (11Z,14Z)-eicosadienoyl-CoA + NADP+ | cytosol | 1.3.1.93 | TECR | -
Very-Long-Chain 3-Oxoacyl Coenzyme A Synthase | (11Z,14Z)-eicosadienoyl-CoA + malonyl-CoA => 3-oxodocasa-cis,cis-13,16-dienoyl-CoA + CO2 + CoA | cytosol | 2.3.1.199 | ELOVL5 or ELOVL1 or ELOVL7 or ELOVL6 or ELOVL2 | -
Very-Long-Chain 3-Oxoacyl Coenzyme A Reductase | 3-oxodocasa-cis,cis-13,16-dienoyl-CoA + H+ + NADPH => (3S)-hydroxy-docasa-cis,cis-13,16-dienoyl-CoA + NADP+ | cytosol | 1.1.1.330 | HSD17B12 | -
Very-Long-Chain (3R)-3-Hydroxyacyl Coenzyme A Dehydratase | (3S)-hydroxy-docasa-cis,cis-13,16-dienoyl-CoA => H2O + trans,cis,cis-2,13,16-docasatrienoyl-CoA | cytosol | 4.2.1.134 | PTPLAD1 [HACD3] or HIGD2A or PTPLA [HACD1] or PTPLB [HACD2] | -
Very-Long-Chain Enoyl Coenzyme A Reductase | H+ + NADPH + trans,cis,cis-2,13,16-docasatrienoyl-CoA => (13Z,16Z)-docosadienoyl-CoA + NADP+ | cytosol | 1.3.1.93 | TECR | -
HMR_3444 | arachidonyl-CoA + FAD => 2-trans-cis,cis,cis,cis-4,8,11,14-eicosapentaenoyl-CoA + FADH2 | mitochondria | 1.3.8.7, 1.3.8.8, 1.3.8.9, 1.3.99.- | ACADVL or ACADM or ACAD9 | -
2, 4-Dienoyl Coenzyme A Reductase (NADPH) | 2-trans-cis,cis,cis,cis-4,8,11,14-eicosapentaenoyl-CoA + H+ + NADPH => NADP+ + trans-3-cis-8,11,14-eicosatetraenoyl-CoA | mitochondria | 1.3.1.34 | DECR1 or DECR2 | -
Dodecenoyl Coenzyme A Isomerase | trans-3-cis-8,11,14-eicosatetraenoyl-CoA => trans-2-cis,cis,cis-8,11,14-eicosatetraenoyl-CoA | mitochondria | 5.3.3.8, 5.3.3.- | ECH1 or ECI1 or ECI2 | -
Enoyl Coenzyme A Hydratase | H2O + trans-2-cis,cis,cis-8,11,14-eicosatetraenoyl-CoA => 3(S)-hydroxy-dihomo-gamma-linolenoyl-CoA | mitochondria | 4.2.1.17 | HADHA or ECHS1 | -
3-Hydroxyacyl Coenzyme A Dehydrogenase | 3(S)-hydroxy-dihomo-gamma-linolenoyl-CoA + NAD+ => 3-oxo-dihomo-gamma-linolenoyl-CoA + H+ + NADH | mitochondria | 1.1.1.35, 1.1.1.211 | HSD17B10 or HADHA or HADH | -
Acetyl Coenzyme A C-Acyltransferase | 3-oxo-dihomo-gamma-linolenoyl-CoA + CoA => acetyl-CoA + gamma-linolenoyl-CoA | mitochondria | 2.3.1.16, 1.1.1.211 | HADHA or HADHB or ACAA2 | -
Acetyl Coenzyme A C-Acyltransferase | (4Z,7Z,10Z)-hexadecatrienoyl-CoA + acetyl-CoA <=> 3-oxo-(6Z,9Z,12Z)-octadecatrienoyl-CoA + CoA | mitochondria | 2.3.1.16, 1.1.1.211 | HADHA or HADHB or ACAA2 | -
3-Hydroxyacyl Coenzyme A Dehydrogenase | 3(S)-hydroxy-(6Z,9Z,12Z)-octadecatrienoyl-CoA + NAD+ <=> 3-oxo-(6Z,9Z,12Z)-octadecatrienoyl-CoA + H+ + NADH | mitochondria | 1.1.1.35, 1.1.1.211 | HSD17B10 or HADHA or HADH | -
Medium-Chain Acyl Coenzyme A Dehydrogenase | FAD + gamma-linolenoyl-CoA => (2E,6Z,9Z,12Z)-octadecatetraenoyl-CoA + FADH2 | mitochondria | 1.3.8.7, 1.3.8.8, 1.3.8.9, 1.3.99.- | ACADVL or ACADM or ACAD9 | -
Enoyl Coenzyme A Hydratase | (2E,6Z,9Z,12Z)-octadecatetraenoyl-CoA + H2O => 3(S)-hydroxy-(6Z,9Z,12Z)-octadecatrienoyl-CoA | mitochondria | 4.2.1.17 | HADHA or ECHS1 | -
Medium-Chain Acyl Coenzyme A Dehydrogenase | dihomo-gamma-linolenoyl-CoA + FAD => FADH2 + trans-2-cis,cis,cis-8,11,14-eicosatetraenoyl-CoA | mitochondria | 1.3.8.7, 1.3.8.8, 1.3.8.9, 1.3.99.- | ACADVL or ACADM or ACAD9 | -
Medium-Chain Acyl Coenzyme A Dehydrogenase | (4Z,7Z,10Z)-hexadecatrienoyl-CoA + O2 => (2E,4Z,7Z,10Z)-hexadecatetraenoyl-CoA + H2O2 | mitochondria | 1.3.8.7, 1.3.8.8, 1.3.8.9, 1.3.99.- | ACADVL or ACADM or ACAD9 | -
2, 4-Dienoyl Coenzyme A Reductase (NADPH) | (2E,4Z,7Z,10Z)-hexadecatetraenoyl-CoA + H+ + NADPH <=> (3Z,7Z,10Z)-hexadecatrienoyl-CoA + NADP+ | mitochondria | 1.3.1.34 | DECR1 or DECR2 | -
HMR_3458 | (3Z,7Z,10Z)-hexadecatrienoyl-CoA => trans,cis,cis-2,7,10-hexadecatrienoyl-CoA | mitochondria | 5.3.3.8 | ECI1 or ECI2 | -
HMR_3459 | arachidonyl-CoA + O2 => 2-trans-cis,cis,cis,cis-4,8,11,14-eicosapentaenoyl-CoA + H2O2 | peroxisome | 1.3.3.6 | ACOX3 or ACOX1 | -
HMR_3461 | 2-trans-cis,cis,cis,cis-4,8,11,14-eicosapentaenoyl-CoA + H+ + NADPH => NADP+ + trans-3-cis-8,11,14-eicosatetraenoyl-CoA | peroxisome | 1.3.1.34 | DECR1 or DECR2 | -
HMR_3462 | trans-3-cis-8,11,14-eicosatetraenoyl-CoA => trans-2-cis,cis,cis-8,11,14-eicosatetraenoyl-CoA | peroxisome | 5.3.3.8 | EHHADH or ECI1 or ECI2 | -
HMR_3463 | H2O + trans-2-cis,cis,cis-8,11,14-eicosatetraenoyl-CoA => 3(S)-hydroxy-dihomo-gamma-linolenoyl-CoA | peroxisome | 4.2.1.17 | EHHADH | -
HMR_3464 | 3(S)-hydroxy-dihomo-gamma-linolenoyl-CoA + NAD+ => 3-oxo-dihomo-gamma-linolenoyl-CoA + H+ + NADH | peroxisome | 1.1.1.35, 1.1.1.211 | EHHADH or HSD17B4 | -
HMR_3465 | 3-oxo-dihomo-gamma-linolenoyl-CoA + CoA => acetyl-CoA + gamma-linolenoyl-CoA | peroxisome | 2.3.1.16 | ACAA1 or MYO5B | -
HMR_3466 | gamma-linolenoyl-CoA + O2 => (2E,6Z,9Z,12Z)-octadecatetraenoyl-CoA + H2O2 | peroxisome | 1.3.3.6 | ACOX3 or ACOX1 | -
HMR_3467 | (2E,6Z,9Z,12Z)-octadecatetraenoyl-CoA + H2O => 3(S)-hydroxy-(6Z,9Z,12Z)-octadecatrienoyl-CoA | peroxisome | 4.2.1.17 | EHHADH | -
HMR_3470 | (4Z,7Z,10Z)-hexadecatrienoyl-CoA + O2 => (2E,4Z,7Z,10Z)-hexadecatetraenoyl-CoA + H2O2 | peroxisome | 1.3.3.6 | ACOX3 or ACOX1 | -
HMR_3471 | (2E,4Z,7Z,10Z)-hexadecatetraenoyl-CoA + H+ + NADPH <=> (3Z,7Z,10Z)-hexadecatrienoyl-CoA + NADP+ | peroxisome | 1.3.1.34 | DECR1 or DECR2 | -
HMR_3472 | (3Z,7Z,10Z)-hexadecatrienoyl-CoA => trans,cis,cis-2,7,10-hexadecatrienoyl-CoA | peroxisome | 5.3.3.8 | EHHADH or ECI1 or ECI2 | -
HMR 2393 | (7Z,10Z,13Z,16Z)-docosatetraenoyl-CoA + H+ + NADPH + O2 => (4Z,7Z,10Z,13Z,16Z)-docosapentaenoyl-CoA + 2 H2O + NADP+ | cytosol | - | - | -

Genes: FADS2, FADS1, FADS3, ELOVL5, ELOVL1, ELOVL7, ELOVL6, ELOVL2, TECR, HSD17B12, PTPLAD1, HIGD2A, PTPLA, PTPLB, ACOX3, ACOX1, EHHADH, HSD17B4, ACAA1, MYO5B, ACADVL, ACADM, ACAD9, DECR1, DECR2, ECH1, ECI1, ECI2, HADHA, ECHS1, HSD17B10, HADH, HADHB, ACAA2